Ubiquinone and other terpenoid-quinone biosynthesis in Lacticaseibacillus rhamnosus
Subsystem of Lactobacillus rhamnosus strain IBL027 (Tjmoutinho/Lactobacillus), a genome-scale metabolic model of Lacticaseibacillus rhamnosus. It holds 7 reactions and 6 genes.
The model file names no subsystems; reactions are grouped by the subsystem or pathway that their identifiers have in BiGG, VMH, KEGG or MetaCyc, so a group may be only a fragment of its pathway.

- 2-Oxoglutarate + L-Tyrosine <-> L-Glutamate + p-hydroxyphenylpyruvate in the cytosol. L-Tyrosine:2-oxoglutarate aminotransferase (EC 2.6.1.1, 2.6.1.5, 2.6.1.57), encoded by (47715_._311_._peg_._3024 or 47715_._311_._peg_._718) or (47715_._311_._peg_._1107 or 47715_._311_._peg_._1684) or (47715_._311_._peg_._763 or 47715_._311_._peg_._775).
- S-Adenosyl-L-methionine + 2-Octaprenyl-6-methoxy-1,4-benzoquinone -> S-Adenosyl-homocysteine + H+ + 2-Octaprenyl-3-methyl-6-methoxy-1,4-benzoquinone in the cytosol. rxn03397_c (EC 2.1.1.201), no gene assigned.
- NADPH + O2 + H+ + 2-Octaprenyl-3-methyl-6-methoxy-1,4-benzoquinone -> H2O + NADP + 2-Octaprenyl-3-methyl-5-hydroxy-6-methoxy-1,4-benzoquinone in the cytosol. 2-Octaprenyl-3-methyl-6-methoxy-1,4-benzoquinone ,NADPH2:oxygen oxidoreductase (EC 1.14.13.-), no gene assigned.
- S-Adenosyl-L-methionine + 2-Octaprenyl-3-methyl-5-hydroxy-6-methoxy-1,4-benzoquinone -> S-Adenosyl-homocysteine + H+ + Ubiquinone-8 in the cytosol. 3-demethylubiquinone-9 3-o-methyltransferase (EC 2.1.1.64), no gene assigned.
- 4-Hydroxybenzoate + Farnesylfarnesylgeraniol -> PPi + H+ + 3-Octaprenyl-4-hydroxybenzoate in the cytosol. all-trans-octaprenyl-diphosphate:4-hydroxybenzoate 3-octaprenyltransferase (EC 2.5.1.-, 2.5.1.39), no gene assigned.
- H+ + 3-Octaprenyl-4-hydroxybenzoate -> CO2 + 2-Octaprenylphenol in the cytosol. 3-octaprenyl-4-hydroxybenzoate carboxy-lyase (EC 4.1.1.-), no gene assigned.
- S-Adenosyl-L-methionine + 2-Octaprenyl-6-hydroxyphenol -> S-Adenosyl-homocysteine + H+ + 2-Octaprenyl-6-methoxyphenol in the cytosol. S-adenosyl-L-methionine:3-(all-trans-octaprenyl)benzene-1,2-diol 2-O-methyltransferase (EC 2.1.1.222), no gene assigned.

Genes: 47715_._311_._peg_._3024, 47715_._311_._peg_._718, 47715_._311_._peg_._1107, 47715_._311_._peg_._1684, 47715_._311_._peg_._763, 47715_._311_._peg_._775